Reactions with no subsystem in Lacticaseibacillus rhamnosus CASL (part 2 of 2)
Subsystem of Lactobacillus rhamnosus CASL (Tjmoutinho/Lactobacillus), a genome-scale metabolic model of Lacticaseibacillus rhamnosus CASL. It holds 295 reactions and 215 genes.

- ATP + Nucleoside phosphate <-> ADP + NDP in the cytosol. ATP:nucleoside-phosphate phosphotransferase (EC 2.7.4.4), encoded by 1078018_._5_._peg_._481.
- 24 ATP + 24 D-Alanine + Myristoyllipoteichoic acid (n=24), linked, unsubstituted -> 24 PPi + 24 AMP + 50 H+ + Myristoyllipoteichoic acid (n=24), linked, D-alanine substituted in the cytosol. myristoyl-lipoteichoic acid synthesis (n=24), unlinked, D-alanine substituted, encoded by 1078018_._5_._peg_._2196.
- ATP + 1,2-Diacyl-sn-glycerol ditetradec-7-enoyl <-> ADP + 1,2-ditetradec-7-enoyl-sn-glycerol 3-phosphate in the cytosol. diacylglycerol kinase (n-C14:1) (EC 2.7.1.107), encoded by 1078018_._5_._peg_._583.
- CTP + 1,2-ditetradec-7-enoyl-sn-glycerol 3-phosphate <-> PPi + H+ + CDP-1,2-ditetradec-7-enoylglycerol in the cytosol. CDP-diacylglycerol synthetase (n-C14:1) (EC 2.7.7.41), encoded by 1078018_._5_._peg_._2102.
- H2S2O3 + O-Acetyl-L-serine + trdrd -> Acetate + H+ + Sulfite + L-Cysteine + trdox in the cytosol. O3-acetyl-L-serine:thiosulfate 2-amino-2-carboxyethyltransferase (reducing, L-cysteine-forming) (EC 2.5.1.47, 2.5.1.49), encoded by 1078018_._5_._peg_._1971.
- Citrate <-> Acetate + Oxaloacetate in the cytosol. citrate oxaloacetate-lyase (forming acetate from the pro-S carboxymethyl group of citrate) (EC 4.1.3.6), encoded by 1078018_._5_._peg_._135 or 1078018_._5_._peg_._136 or 1078018_._5_._peg_._134.
- NADH + H+ + Menaquinone 8 -> NAD + Menaquinol 8 in the cytosol. NADH dehydrogenase (menaquinone-8 & 0 protons) (EC 1.6.5.3), encoded by 1078018_._5_._peg_._2518.
- NADH + H+ + 2-Demethylmenaquinone 8 -> NAD + 2-Demethylmenaquinol 8 in the cytosol. quinone reductase (EC 1.6.5.2, 1.6.5.3), encoded by 1078018_._5_._peg_._2518.
- NAD + (R)-Mandelate <-> NADH + H+ + Benzoylformate in the cytosol. rxn02687 (EC 1.1.1.379, 1.2.1.-), encoded by 1078018_._5_._peg_._3.
- Malonyl-acyl-carrierprotein- + 4-methyl-pentanoyl-ACP -> CO2 + ACP + 6-methyl-3-oxo-heptanoyl-ACP in the cytosol. 4-methyl-pentanoyl-ACP:malonyl-[acyl-carrier-protein] C-acyltransferase (decarboxylating) (EC 2.3.1.0), encoded by 1078018_._5_._peg_._1857 and 1078018_._5_._peg_._1862.
- ATP + Volemulose <-> ADP + Sedoheptulose 1-phosphate in the cytosol. ATP:sedoheptulose 1-phosphotransferase (EC 2.7.1.3), encoded by 1078018_._5_._peg_._990.
- NADH + 2 H+ + Riboflavin <-> NAD + Reduced riboflavin in the cytosol. reduced-riboflavin:NAD+ oxidoreductase (EC 1.5.1.30, 1.5.1.41), encoded by 1078018_._5_._peg_._472.
- H+ + ALCTT -> CO2 + ACTN in the cytosol. 2-Acetolactate carboxy-lyase (EC 4.1.1.5), encoded by 1078018_._5_._peg_._2029.
- NAD + TTP <-> NADP + H+ + dTDP in the cytosol. NAD kinase (dTTP) (EC 2.7.1.23), encoded by 1078018_._5_._peg_._1372.
- H2O + gly-pro-L -> Glycine + L-Proline in the cytosol. methionyl aminopeptidase, encoded by 1078018_._5_._peg_._851 or (1078018_._5_._peg_._467 or 1078018_._5_._peg_._666).
- ATP + CoA + fa4 -> PPi + AMP + fa4coa in the cytosol. FACOAL150(anteiso) (EC 6.2.1.3), encoded by 1078018_._5_._peg_._102.
- L-Lactate + Ubiquinone-8 -> Pyruvate + Ubiquinol-8 in the cytosol. lactate oxidation (EC 1.1.2.3), encoded by 1078018_._5_._peg_._1111 or 1078018_._5_._peg_._2307 or 1078018_._5_._peg_._2353 or 1078018_._5_._peg_._760.
- TPP + ALCTT <-> Pyruvate + 2-Hydroxyethyl-ThPP in the cytosol. 2-Acetolactate pyruvate-lyase (carboxylating) (EC 2.2.1.6), encoded by 1078018_._5_._peg_._1645.
- Malonyl-acyl-carrierprotein- + 6-methyl-heptanoyl-ACP -> CO2 + ACP + 8-methyl-3-oxo-nonanoyl-ACP in the cytosol. 6-methyl-heptanoyl-ACP:malonyl-[acyl-carrier-protein] C-acyltransferase (decarboxylating) (EC 2.3.1.0), encoded by 1078018_._5_._peg_._1857 and 1078018_._5_._peg_._1862.
- ATP + 1,2-Diisopentadecanoyl-sn-glycerol <-> ADP + 1,2-diisopentadecanoyl-sn-glycerol 3-phosphate in the cytosol. isopentadecanoyl-Diacylglycerol kinase (EC 2.7.1.107), encoded by 1078018_._5_._peg_._583.
- CTP + 1,2-diisopentadecanoyl-sn-glycerol 3-phosphate <-> PPi + H+ + CDP-1,2-diisopentadecanoylglycerol in the cytosol. isopentadecanoyl-phosphatidate cytidylyltransferase (EC 2.7.7.41), encoded by 1078018_._5_._peg_._2102.
- H2O + H+ + Biuret <-> CO2 + NH3 + Urea in the cytosol. Biuret amidohydrolase (EC 3.5.1.84), encoded by 1078018_._5_._peg_._1105.
- D-Ribose <-> D-Ribulose in the cytosol. D-ribose aldose-ketose-isomerase (EC 5.3.1.20), encoded by 1078018_._5_._peg_._2649.
- ATP + 1,2-Diacyl-sn-glycerol dioctadec-11-enoyl <-> ADP + 1,2-dioctadec-11-enoyl-sn-glycerol 3-phosphate in the cytosol. diacylglycerol kinase (n-C18:1) (EC 2.7.1.107), encoded by 1078018_._5_._peg_._583.
- CTP + 1,2-dioctadec-11-enoyl-sn-glycerol 3-phosphate <-> PPi + H+ + CDP-1,2-dioctadec-11-enoylglycerol in the cytosol. CDP-diacylglycerol synthetase (n-C18:1) (EC 2.7.7.41), encoded by 1078018_._5_._peg_._2102.
- ATP + 1,2-Diacyl-sn-glycerol dihexadecanoyl <-> ADP + 1,2-dihexadecanoyl-sn-glycerol 3-phosphate in the cytosol. diacylglycerol kinase (n-C16:0) (EC 2.7.1.107), encoded by 1078018_._5_._peg_._583.
- CTP + 1,2-dihexadecanoyl-sn-glycerol 3-phosphate <-> PPi + H+ + CDP-1,2-dihexadecanoylglycerol in the cytosol. CDP-diacylglycerol synthetase (n-C16:0) (EC 2.7.7.41), encoded by 1078018_._5_._peg_._2102.
- 24 ATP + 24 D-Alanine + Isopentadecanoyllipoteichoic acid (n=24), linked, unsubstituted -> 24 PPi + 24 AMP + 48 H+ + Isopentadecanoyllipoteichoic acid (n=24), linked, D-alanine substituted in the cytosol. isopentadecanoyl-lipoteichoic acid synthesis (n=24), unlinked, D-alanine substituted, encoded by 1078018_._5_._peg_._2196.
- ATP + NH3 + Undecaprenyl-diphospho-N-acetylmuramoyl-(N-acetylglucosamine)-L-alanyl-D-glutamyl-L-lysyl-D-alanyl-D-alanine -> ADP + Phosphate + H+ + Undecaprenyl-diphospho-N-acetylmuramoyl-(N-acetylglucosamine)-L-alanyl-D-glutaminyl-L-lysyl-D-alanyl-D-alanine in the cytosol. Undecaprenyl-diphospho-N-acetylmuramoyl-(N-acetylglucosamine)- (EC 6.3.1.2), encoded by 1078018_._5_._peg_._458.
- H+ + dATP + GMP <-> GDP + dADP in the cytosol. guanylate kinase (GMP:dATP), encoded by 1078018_._5_._peg_._481.
- NAD + 5beta-Cholestane-3alpha,7alpha,26-triol <-> NADH + H+ + 3alpha,7alpha-Dihydroxy-5beta-cholestan-26-al in the cytosol. rxn03282 (EC 1.1.1.1), encoded by 1078018_._5_._peg_._1676 or 1078018_._5_._peg_._893.
- H2O + Brachiose -> 2 D-Glucose in the cytosol. Isomaltose 6-alpha-D-glucanohydrolase (EC 3.2.1.10), encoded by 1078018_._5_._peg_._1537 or 1078018_._5_._peg_._1538 or 1078018_._5_._peg_._896.
- -> RNA transcription in the cytosol. RNA transcription, encoded by 1078018_._5_._peg_._1303 and 1078018_._5_._peg_._1304 and 1078018_._5_._peg_._1387 and 1078018_._5_._peg_._1721 and 1078018_._5_._peg_._1828 and 1078018_._5_._peg_._2097 and 1078018_._5_._peg_._2299 and 1078018_._5_._peg_._2300 and 1078018_._5_._peg_._504.
- H2O + N-Methylhexanamide <-> Methanamine + Hexanoate in the cytosol. N-Methylhexanamide amidohydrolase (EC 3.5.1.39), encoded by 1078018_._5_._peg_._2509.
- ATP + Protein tyrosine <-> ADP + Protein tyrosine phosphate in the cytosol. ATP:[protein]-L-tyrosine O-phosphotransferase (receptor-type) (EC 2.7.10.1, 2.7.10.2, 2.7.12.1), encoded by 1078018_._5_._peg_._2175.
- alpha-D-Hexose 1-phosphate <-> alpha-D-Hexose 6-phosphate in the cytosol. alpha-D-Hexose 1-phosphate 1,6-phosphomutase (EC 5.4.2.2), encoded by 1078018_._5_._peg_._1422.
- 24 ATP + 24 D-Alanine + Isotetradecanoyllipoteichoic acid (n=24), linked, unsubstituted -> 24 PPi + 24 AMP + 48 H+ + Isotetradecanoyllipoteichoic acid (n=24), linked, D-alanine substituted in the cytosol. isotetradecanoyl-lipoteichoic acid synthesis (n=24), unlinked, D-alanine substituted, encoded by 1078018_._5_._peg_._2196.
- H2O + Ala-Leu -> L-Alanine + L-Leucine in the cytosol. aminopeptidase (EC 3.4.13.18), encoded by 1078018_._5_._peg_._851 or (1078018_._5_._peg_._467 or 1078018_._5_._peg_._666).
- NAD + Secondary alcohol <-> NADH + H+ + Ketone in the cytosol. Secondary_alcohol:NAD+ oxidoreductase (EC 1.1.1.1), encoded by 1078018_._5_._peg_._1676 or 1078018_._5_._peg_._893.
- 24 UDP-glucose + Myristoyllipoteichoic acid (n=24), linked, unsubstituted <-> 24 UDP + Myristoyllipoteichoic acid (n=24), linked, glucose substituted in the cytosol. myristoyl-lipoteichoic acid synthesis (n=24), linked, glucose substituted (EC 2.4.1.52), encoded by 1078018_._5_._peg_._1634 or 1078018_._5_._peg_._1635 or 1078018_._5_._peg_._2463 or 1078018_._5_._peg_._2464 or 1078018_._5_._peg_._662 or 1078018_._5_._peg_._663.
- ATP + CoA + fa12 -> PPi + AMP + fa12coa in the cytosol. FACOAL170(anteiso) (EC 6.2.1.3), encoded by 1078018_._5_._peg_._102.
- -> Protein biosynthesis in the cytosol. Protein biosynthesis, encoded by (1078018_._5_._peg_._116 or 1078018_._5_._peg_._1379) and 1078018_._5_._peg_._1087 and 1078018_._5_._peg_._1125 and 1078018_._5_._peg_._1126 and 1078018_._5_._peg_._1154 and 1078018_._5_._peg_._1298 and 1078018_._5_._peg_._1300 and 1078018_._5_._peg_._1316 and 1078018_._5_._peg_._1455 and 1078018_._5_._peg_._146 and 1078018_._5_._peg_._15 and 1078018_._5_._peg_._1691 and 1078018_._5_._peg_._1707 and 1078018_._5_._peg_._1708 and 1078018_._5_._peg_._1720 and 1078018_._5_._peg_._1722 and 1078018_._5_._peg_._1723 and 1078018_._5_._peg_._1727 and 1078018_._5_._peg_._1728 and 1078018_._5_._peg_._1729 and 1078018_._5_._peg_._1730 and 1078018_._5_._peg_._1731 and 1078018_._5_._peg_._1732 and 1078018_._5_._peg_._1733 and 1078018_._5_._peg_._1734 and 1078018_._5_._peg_._1735 and 1078018_._5_._peg_._1736 and 1078018_._5_._peg_._1737 and 1078018_._5_._peg_._1738 and 1078018_._5_._peg_._1739 and 1078018_._5_._peg_._1740 and 1078018_._5_._peg_._1741 and 1078018_._5_._peg_._1742 and 1078018_._5_._peg_._1743 and 1078018_._5_._peg_._1744 and 1078018_._5_._peg_._1745 and 1078018_._5_._peg_._1746 and 1078018_._5_._peg_._1752 and 1078018_._5_._peg_._1753 and 1078018_._5_._peg_._1825 and 1078018_._5_._peg_._1826 and 1078018_._5_._peg_._1903 and 1078018_._5_._peg_._1906 and 1078018_._5_._peg_._2014 and 1078018_._5_._peg_._2108 and 1078018_._5_._peg_._2210 and 1078018_._5_._peg_._2282 and 1078018_._5_._peg_._2287 and 1078018_._5_._peg_._2288 and 1078018_._5_._peg_._2323 and 1078018_._5_._peg_._246 and 1078018_._5_._peg_._2460 and 1078018_._5_._peg_._2489 and 1078018_._5_._peg_._300 and 1078018_._5_._peg_._350 and 1078018_._5_._peg_._408 and 1078018_._5_._peg_._416 and 1078018_._5_._peg_._417 and 1078018_._5_._peg_._438 and 1078018_._5_._peg_._439 and 1078018_._5_._peg_._464 and 1078018_._5_._peg_._466 and 1078018_._5_._peg_._485 and 1078018_._5_._peg_._492 and 1078018_._5_._peg_._60 and 1078018_._5_._peg_._727 and 1078018_._5_._peg_._730 and 1078018_._5_._peg_._768 and 1078018_._5_._peg_._773 and 1078018_._5_._peg_._808 and 1078018_._5_._peg_._833 and 1078018_._5_._peg_._942 and 1078018_._5_._peg_._943 and 1078018_._5_._peg_._944.
- NAD + D-mannitol-1-phosphate <-> NADH + H+ + D-fructose-6-phosphate in the cytosol. D-Mannitol-1-phosphate:NAD+ 5-oxidoreductase (EC 1.1.1.17), encoded by 1078018_._5_._peg_._1269 or 1078018_._5_._peg_._1269.
- ITP + D-fructose-6-phosphate <-> H+ + IDP + D-fructose-1,6-bisphosphate in the cytosol. ITP:D-fructose-6-phosphate 1-phosphotransferase (EC 2.7.1.11), encoded by 1078018_._5_._peg_._314.
- UTP + D-fructose-6-phosphate <-> UDP + H+ + D-fructose-1,6-bisphosphate in the cytosol. UTP:D-fructose-6-phosphate 1-phosphotransferase (EC 2.7.1.11), encoded by 1078018_._5_._peg_._314.
- ADP + D-fructose-6-phosphate <-> AMP + 2 H+ + D-fructose-1,6-bisphosphate in the cytosol. ADP:D-fructose-6-phosphate 1-phosphotransferase (EC 2.7.1.146), encoded by 1078018_._5_._peg_._1483.
- CTP + D-fructose-6-phosphate <-> H+ + CDP + D-fructose-1,6-bisphosphate in the cytosol. CTP:D-fructose-6-phosphate 1-phosphotransferase (EC 2.7.1.11), encoded by 1078018_._5_._peg_._314.
- D-mannose-6-phosphate <-> D-fructose-6-phosphate in the cytosol. D-mannose-6-phosphate aldose-ketose-isomerase (EC 5.3.1.8), encoded by 1078018_._5_._peg_._653.
- D-glucose-6-phosphate <-> D-fructose-6-phosphate in the cytosol. D-glucose-6-phosphate aldose-ketose-isomerase (EC 5.3.1.9), encoded by 1078018_._5_._peg_._2368.
- Malonyl-acyl-carrierprotein- + 12-methyl-tridecanoyl-ACP -> CO2 + ACP + 14-methyl-3-oxo-pentadecanoyl-ACP in the cytosol. 12-methyl-tridecanoyl-ACP:malonyl-[acyl-carrier-protein] C-acyltransferase (decarboxylating) (EC 2.3.1.0), encoded by 1078018_._5_._peg_._1857 and 1078018_._5_._peg_._1862.
- ATP + 1,2-Diisohexadecanoyl-sn-glycerol <-> ADP + 1,2-diisohexadecanoyl-sn-glycerol 3-phosphate in the cytosol. isohexadecanoyl-Diacylglycerol kinase (EC 2.7.1.107), encoded by 1078018_._5_._peg_._583.
- CTP + 1,2-diisohexadecanoyl-sn-glycerol 3-phosphate <-> PPi + H+ + CDP-1,2-diisohexadecanoylglycerol in the cytosol. isohexadecanoyl-phosphatidate cytidylyltransferase (EC 2.7.7.41), encoded by 1078018_._5_._peg_._2102.
- 24 ATP + 24 D-Alanine + Palmitoyllipoteichoic acid (n=24), linked, unsubstituted -> 24 PPi + 24 AMP + 48 H+ + Palmitoyllipoteichoic acid (n=24), linked, D-alanine substituted in the cytosol. palmitoyl-lipoteichoic acid synthesis (n=24), unlinked, D-alanine substituted, encoded by 1078018_._5_._peg_._2196.
- 24 ATP + 24 D-Alanine + Isohexadecanoyllipoteichoic acid (n=24), linked, unsubstituted -> 24 PPi + 24 AMP + 48 H+ + Isohexadecanoyllipoteichoic acid (n=24), linked, D-alanine substituted in the cytosol. isohexadecanoyl-lipoteichoic acid synthesis (n=24), unlinked, D-alanine substituted, encoded by 1078018_._5_._peg_._2196.
- H2O + H+ + Sepiapterin <-> NH3 + Xanthopterin-B2 in the cytosol. Sepiapterin aminohydrolase (EC 3.5.4.24), encoded by 1078018_._5_._peg_._2671.
- ATP + CoA + hexadecenoate -> PPi + AMP + Hexadecenoyl-CoA in the cytosol. fatty-acid--CoA ligase (hexadecenoate), peroxisomal, encoded by 1078018_._5_._peg_._102.
- 5 H2O + Dextrin -> 6 D-Glucose in the cytosol. Maltodextrin glucosidase (dextrin), encoded by 1078018_._5_._peg_._1537 or 1078018_._5_._peg_._1538 or 1078018_._5_._peg_._896.
- 24 UDP-glucose + Anteisopentadecanoyllipoteichoic acid (n=24), linked, unsubstituted <-> 24 UDP + Anteisopentadecanoyllipoteichoic acid (n=24), linked, glucose substituted in the cytosol. anteisopentadecanoyl-lipoteichoic acid synthesis (n=24), linked, glucose substituted (EC 2.4.1.52), encoded by 1078018_._5_._peg_._1634 or 1078018_._5_._peg_._1635 or 1078018_._5_._peg_._2463 or 1078018_._5_._peg_._2464 or 1078018_._5_._peg_._662 or 1078018_._5_._peg_._663.
- UDP-glucosamine <-> UDP-galactosamine in the cytosol. UDPglucosamine 4-epimerase (EC 5.1.3.16), encoded by 1078018_._5_._peg_._1930 or 1078018_._5_._peg_._235.
- H2O + Arbutin-6P <-> D-glucose-6-phosphate + Quinol in the cytosol. Arbutin 6-phosphate glucohydrolase (EC 3.2.1.86), encoded by 1078018_._5_._peg_._1561 or 1078018_._5_._peg_._1789 or 1078018_._5_._peg_._2635 or 1078018_._5_._peg_._2654 or 1078018_._5_._peg_._551.
- H2O + Salicin-6P -> D-glucose-6-phosphate + Saligenin in the cytosol. 6-phospho-beta-glucosidase, encoded by 1078018_._5_._peg_._1561 or 1078018_._5_._peg_._1789 or 1078018_._5_._peg_._2635 or 1078018_._5_._peg_._2654 or 1078018_._5_._peg_._551.
- ATP + Phycite <-> ADP + D-Erythritol 4-phosphate in the cytosol. ATP:erythritol 4-phosphotransferase (EC 2.7.1.27), encoded by 1078018_._5_._peg_._1621 or 1078018_._5_._peg_._709.
- hexadecanoyl-acp + Malonyl-acyl-carrierprotein- -> CO2 + ACP + 3-Oxooctodecanoyl-ACP in the cytosol. 3-Oxooctodecanoyl-ACP:malonyl-[acyl-carrier-protein] C-acyltransferase (decarboxylating) (EC 2.3.1.0), encoded by 1078018_._5_._peg_._1857 and 1078018_._5_._peg_._1862.
- H2O + 5-Hydroxyisourate -> CO2 + H+ + (R)-Allantoin in the cytosol. rxn04132, no gene assigned.
- L-Lactate + Menaquinone 8 -> Pyruvate + Menaquinol 8 in the cytosol. L-Lactate dehydrogenase (menaquinone) (EC 1.1.2.3), encoded by 1078018_._5_._peg_._1111 or 1078018_._5_._peg_._2307 or 1078018_._5_._peg_._2353 or 1078018_._5_._peg_._760.
- ATP + Viomycin <-> ADP + H+ + O-Phosphoviomycin in the cytosol. ATP:viomycin O-phosphotransferase (EC 2.7.1.103), encoded by 1078018_._5_._peg_._583.
- ATP + 1,2-Dianteisopentadecanoyl-sn-glycerol <-> ADP + 1,2-dianteisopentadecanoyl-sn-glycerol 3-phosphate in the cytosol. anteisopentadecanoyl-Diacylglycerol kinase (EC 2.7.1.107), encoded by 1078018_._5_._peg_._583.
- CTP + 1,2-dianteisopentadecanoyl-sn-glycerol 3-phosphate <-> PPi + H+ + CDP-1,2-dianteisopentadecanoylglycerol in the cytosol. anteisopentadecanoyl-phosphatidate cytidylyltransferase (EC 2.7.7.41), encoded by 1078018_._5_._peg_._2102.
- 24 ATP + 24 D-Alanine + Anteisopentadecanoyllipoteichoic acid (n=24), linked, unsubstituted -> 24 PPi + 24 AMP + 47 H+ + Anteisopentadecanoyllipoteichoic acid (n=24), linked, D-alanine substituted in the cytosol. anteisopentadecanoyl-lipoteichoic acid synthesis (n=24), unlinked, D-alanine substituted, encoded by 1078018_._5_._peg_._2196.
- ATP + Protein histidine <-> ADP + H+ + Protein N-pros-phosphohistidine in the cytosol. ATP:protein-L-histidine N(pi)-phosphotransferase (EC 2.7.13.1), encoded by 1078018_._5_._peg_._2642 or 1078018_._5_._peg_._570.
- ATP + CoA + fa1 -> PPi + AMP + fa1coa in the cytosol. FACOAL140(ISO) (EC 6.2.1.3), encoded by 1078018_._5_._peg_._102.
- 24 UDP-glucose + Isotetradecanoyllipoteichoic acid (n=24), linked, unsubstituted <-> 24 UDP + Isotetradecanoyllipoteichoic acid (n=24), linked, glucose substituted in the cytosol. isotetradecanoyl-lipoteichoic acid synthesis (n=24), linked, glucose substituted (EC 2.4.1.52), encoded by 1078018_._5_._peg_._1634 or 1078018_._5_._peg_._1635 or 1078018_._5_._peg_._2463 or 1078018_._5_._peg_._2464 or 1078018_._5_._peg_._662 or 1078018_._5_._peg_._663.
- CMP-N-acetylneuraminate + GM2 <-> CMP + H+ + GD2 in the cytosol. rxn06750 (EC 2.4.99.8), encoded by 1078018_._5_._peg_._475.
- Isopentenyldiphosphate + pendp -> PPi + H+ + all-trans-Hexaprenyl diphosphate in the cytosol. PPTT (EC 2.5.1.-, 2.5.1.33), encoded by (1078018_._5_._peg_._2643 or 1078018_._5_._peg_._746) or 1078018_._5_._peg_._747.
- Isopentenyldiphosphate + all-trans-Hexaprenyl diphosphate -> PPi + H+ + all-trans-Heptaprenyl diphosphate in the cytosol. trans-hexaprenyltranstransferase (EC 2.5.1.-, 2.5.1.30), encoded by (1078018_._5_._peg_._2643 or 1078018_._5_._peg_._746) and 1078018_._5_._peg_._747.
- Isopentenyldiphosphate + all-trans-Heptaprenyl diphosphate -> PPi + H+ + Farnesylfarnesylgeraniol in the cytosol. rxn12008 (EC 2.5.1.-), no gene assigned.
- Protein serine <-> [Protein]-D-serine in the cytosol. [Protein]-L-serine epimerase (EC 5.1.1.16), encoded by 1078018_._5_._peg_._2193.
- ATP + CoA + fa11 -> PPi + AMP + fa11coa in the cytosol. FACOAL170(ISO) (EC 6.2.1.3), encoded by 1078018_._5_._peg_._102.
- CMP-N-acetylneuraminate + alpha-N-Acetylneuraminyl-2,3-beta-D-galactosyl-R <-> CMP + H+ + alpha-N-Acetylneuraminyl-2,8-alpha-N-acetylneuraminyl-2,3-beta-D- galactosyl-R in the cytosol. CMP-N-acetylneuraminate:alpha-N-acetylneuraminyl-2,3-beta-D-galactoside alpha-2,8-N-acetylneuraminyltransferase (EC 2.4.99.8), encoded by 1078018_._5_._peg_._475.
- H2O + S-Methyl-3-phospho-1-thio-D-glycerate <-> Phosphate + H+ + S-Methyl-1-thio-D-glycerate in the cytosol. S-Methyl-3-phospho-1-thio-D-glycerate phosphohydrolase (EC 3.1.3.14), encoded by 1078018_._5_._peg_._2226.
- 24 UDP-glucose + Isohexadecanoyllipoteichoic acid (n=24), linked, unsubstituted <-> 24 UDP + Isohexadecanoyllipoteichoic acid (n=24), linked, glucose substituted in the cytosol. isohexadecanoyl-lipoteichoic acid synthesis (n=24), linked, glucose substituted (EC 2.4.1.52), encoded by 1078018_._5_._peg_._1634 or 1078018_._5_._peg_._1635 or 1078018_._5_._peg_._2463 or 1078018_._5_._peg_._2464 or 1078018_._5_._peg_._662 or 1078018_._5_._peg_._663.
- 3-Lysolecithin <-> 2-Lysolecithin in the cytosol. Lysolecithin 2,3-acylmutase (EC 5.4.1.1), encoded by 1078018_._5_._peg_._1185 or 1078018_._5_._peg_._181.
- ATP + CoA + fa3 -> PPi + AMP + fa3coa in the cytosol. FACOAL150(ISO) (EC 6.2.1.3), encoded by 1078018_._5_._peg_._102.
- NAD + Dihydrolipoamide <-> NADH + H+ + Lipoamide in the cytosol. Dihydrolipoamide:NAD+ oxidoreductase (EC 1.8.1.4), encoded by 1078018_._5_._peg_._1110.
- 2-Oxoglutarate + H+ + Lipoamide <-> CO2 + S-Succinyldihydrolipoamide in the cytosol. 2-oxoglutarate:[dihydrolipoyllysine-residue succinyltransferase]-lipoyllysine 2-oxidoreductase (decarboxylating, acceptor-succinylating) (EC 1.2.4.2), encoded by 1078018_._5_._peg_._1939.
- ATP + 1,2-Diacyl-sn-glycerol didodecanoyl <-> ADP + 1,2-didodecanoyl-sn-glycerol 3-phosphate in the cytosol. diacylglycerol kinase (n-C12:0) (EC 2.7.1.107), encoded by 1078018_._5_._peg_._583.
- CTP + 1,2-didodecanoyl-sn-glycerol 3-phosphate <-> PPi + H+ + CDP-1,2-didodecanoylglycerol in the cytosol. CDP-diacylglycerol synthetase (n-C12:0) (EC 2.7.7.41), encoded by 1078018_._5_._peg_._2102.
- H2O + cellobiose 6-phoshate -> D-Glucose + D-glucose-6-phosphate in the cytosol. 6-phospho-beta-D-glucosyl-(1->4)-D-glucose 6-phosphoglucohydrolase (EC 3.2.1.86), encoded by (1078018_._5_._peg_._1561 or 1078018_._5_._peg_._1789 or 1078018_._5_._peg_._2635 or 1078018_._5_._peg_._2654 or 1078018_._5_._peg_._551) or (1078018_._5_._peg_._1561 or 1078018_._5_._peg_._1789 or 1078018_._5_._peg_._2635 or 1078018_._5_._peg_._2654 or 1078018_._5_._peg_._551).
- ATP + NH3 + Undecaprenyl-diphospho-N-acetylmuramoyl--N-acetylglucosamine-L-ala-D-glu-meso-2-6-diaminopimeloyl-D-ala-D-ala -> ADP + Phosphate + H+ + Undecaprenyl-diphospho-N-acetylmuramoyl-(N-acetylglucosamine)-L-alanyl-D-glutaminyl-meso-2,6-diaminopimeloyl-D-alanyl-D-alanine in the cytosol. Undecaprenyl-diphospho-N-acetylmuramoyl-(N-acetylglucosamine)- (EC 6.3.1.2), encoded by 1078018_._5_._peg_._458.
- H2O + DKDI -> H+ + DKH in the cytosol. rxn03931 (EC 3.7.1.-), encoded by 1078018_._5_._peg_._1400.
- ATP + DKH <-> ADP + H+ + DKHP in the cytosol. ATP:5-dehydro-2-deoxy-D-gluconate 6-phosphotransferase, encoded by 1078018_._5_._peg_._1401 and 1078018_._5_._peg_._1402.
- AMP + Triphosphate <-> ADP + PPi in the cytosol. adenylate kinase (Inorganic triphosphate), encoded by 1078018_._5_._peg_._1725.
- H2O + 5-Hydroxyisourate -> CO2 + H+ + Allantoin in the cytosol. rxn04133, no gene assigned.
- H2O + Acetamide -> NH3 + Acetate in the cytosol. Acetamide amidohydrolase (EC 3.5.1.4), encoded by 1078018_._5_._peg_._1001.
- Malonyl-acyl-carrierprotein- + 8-methyl-nonanoyl-ACP -> CO2 + ACP + 10-methyl-3-oxo-undecanoyl-ACP in the cytosol. 8-methyl-nonanoyl-ACP:malonyl-[acyl-carrier-protein] C-acyltransferase (decarboxylating) (EC 2.3.1.0), encoded by 1078018_._5_._peg_._1857 and 1078018_._5_._peg_._1862.
- H2O2 + trdrd -> 2 H2O + trdox in the cytosol. hydrogen peroxide reductase (thioredoxin) (EC 1.11.1.-), encoded by Thioredoxin or Thioredoxin.
- H2O + Cystathionine -> NH3 + Pyruvate + Homocysteine in the cytosol. Cystathionine L-homocysteine-lyase (deaminating) (EC 4.4.1.8), encoded by 1078018_._5_._peg_._1363.
- ATP + 1,2-Diisotetradecanoyl-sn-glycerol <-> ADP + 1,2-diisotetradecanoyl-sn-glycerol 3-phosphate in the cytosol. isotetradecanoyl-Diacylglycerol kinase (EC 2.7.1.107), encoded by 1078018_._5_._peg_._583.
- CTP + 1,2-diisotetradecanoyl-sn-glycerol 3-phosphate <-> PPi + H+ + CDP-1,2-diisotetradecanoylglycerol in the cytosol. isotetradecanoyl-phosphatidate cytidylyltransferase (EC 2.7.7.41), encoded by 1078018_._5_._peg_._2102.
- S-Alkyl-L-cysteine S-oxide <-> Dehydroalanine + Alkyl sulfenate in the cytosol. S-Alkyl-L-cysteine S-oxide alkyl-sulfenate-lyase (EC 4.4.1.4), encoded by 1078018_._5_._peg_._1363.
- ATP + CoA + octadecenoate -> PPi + AMP + Octadecenoyl-CoA in the cytosol. fatty-acid--CoA ligase (octadecenoate), encoded by 1078018_._5_._peg_._102.
- ATP + 1,2-Diacyl-sn-glycerol ditetradecanoyl <-> ADP + 1,2-ditetradecanoyl-sn-glycerol 3-phosphate in the cytosol. diacylglycerol kinase (n-C14:0) (EC 2.7.1.107), encoded by 1078018_._5_._peg_._583.
- CTP + 1,2-ditetradecanoyl-sn-glycerol 3-phosphate <-> PPi + H+ + CDP-1,2-ditetradecanoylglycerol in the cytosol. CDP-diacylglycerol synthetase (n-C14:0) (EC 2.7.7.41), encoded by 1078018_._5_._peg_._2102.
- 2-Dehydropantoate <-> Formaldehyde + 3-Methyl-2-oxobutanoate in the cytosol. 2-dehydropantoate formaldehyde-lyase (3-methyl-2-oxobutanoate-forming) (EC 2.1.2.11, 4.1.2.12), encoded by 1078018_._5_._peg_._2478.
- NAD + Formaldehyde + Mycothiol <-> NADH + H+ + S-Formylmycothiol in the cytosol. formaldehyde:NAD+ oxidoreductase (mycothiol-formylating) (EC 1.2.1.-, 1.2.1.66), encoded by 1078018_._5_._peg_._3.
- Malonyl-acyl-carrierprotein- + 10-methyl-undecanoyl-ACP -> CO2 + ACP + 12-methyl-3-oxo-tridecanoyl-ACP in the cytosol. 10-methyl-undecanoyl-ACP:malonyl-[acyl-carrier-protein] C-acyltransferase (decarboxylating) (EC 2.3.1.0), encoded by 1078018_._5_._peg_._1857 and 1078018_._5_._peg_._1862.
- ATP + 1,2-Diacyl-sn-glycerol dihexadec-9-enoyl <-> ADP + 1,2-dihexadec-9-enoyl-sn-glycerol 3-phosphate in the cytosol. diacylglycerol kinase (n-C16:1) (EC 2.7.1.107), encoded by 1078018_._5_._peg_._583.
- CTP + 1,2-dihexadec-9-enoyl-sn-glycerol 3-phosphate <-> PPi + H+ + CDP-1,2-dihexadec-9-enoylglycerol in the cytosol. CDP-diacylglycerol synthetase (n-C16:1) (EC 2.7.7.41), encoded by 1078018_._5_._peg_._2102.
- H+ + Glycerophosphoethanolamine + ocdca -> H2O + 2-Acyl-sn-glycero-3-phosphoethanolamine (n-C18:0) in the cytosol. Lysophospholipase L2 (2-acylglycerophosphoethanolamine, n-C18:0) (EC 3.1.1.5), no gene assigned.
- H+ + ocdca + 2-Acyl-sn-glycero-3-phosphoethanolamine (n-C18:0) -> H2O + phosphatidylethanolamine dioctadecanoyl in the cytosol. Phospholipase A1 (phosphatidylethanolamine, n-C18:0) (periplasm) (EC 3.1.1.32), no gene assigned.
- H+ + ocdca + Glycerophosphoglycerol -> H2O + 1-Acyl-sn-glycero-3-phosphoglycerol octadecanoyl in the cytosol. Lysophospholipase L1 (2-acylglycerophosphoglycerol, n-C18:0) (periplasm) (EC 3.1.1.5), no gene assigned.
- H+ + ocdca + 1-Acyl-sn-glycero-3-phosphoglycerol octadecanoyl -> H2O + Phosphatidylglycerol dioctadecanoyl in the cytosol. Phospholipase A2 (phosphatidylglycerol, n-C18:0) (periplasm) (EC 3.1.1.4), no gene assigned.
- 2 Phosphatidylglycerol dioctadecanoyl -> Glycerol + Stearoylcardiolipin (B. subtilis) in the cytosol. stearoyl-cardiolipin synthase, no gene assigned.
- 45 CDPglycerol + N-Acetyl-beta-D-mannosaminyl-1,4-N-acetyl-D- glucosaminyldiphosphoundecaprenol -> 45 CMP + 45 H+ + Prenol-45n teichoic acid in the cytosol. CDP-glycerol:poly(glycerophosphate) glycerophosphotransferase (EC 2.7.8.12), no gene assigned.
- 45 UDP-glucose + Prenol-45n teichoic acid <-> 45 UDP + Prenol-45n teichoic acid-glucose substituted in the cytosol. Poly(glycerol-phosphate) alpha-glucosyltransferase (EC 2.4.1.52), encoded by 1078018_._5_._peg_._1634 or 1078018_._5_._peg_._1635 or 1078018_._5_._peg_._2463 or 1078018_._5_._peg_._2464 or 1078018_._5_._peg_._662 or 1078018_._5_._peg_._663.
- 45 ATP + 45 D-Alanine + Prenol-45n teichoic acid -> 45 PPi + 45 AMP + 90 H+ + Prenol-45n teichoic acid-alanine substituted in the cytosol. D-alanine-poly(phosphoribitol) ligase (EC 6.1.1.13), encoded by 1078018_._5_._peg_._2196 and 1078018_._5_._peg_._2198 and 1078018_._5_._peg_._2199.
- UDP-glucose + 1,2-Diacyl-sn-glycerol dioctadecanoyl -> UDP + Monoglucosyl-1,2 distearoylglycerol in the cytosol. stearoyl-UDP-glucosyltransferase (monoglucosyl), no gene assigned.
- UDP-glucose + Monoglucosyl-1,2 distearoylglycerol -> UDP + Diglucosyl-1,2 distearoylglycerol in the cytosol. stearoyl-UDP-glucosyltransferase (diglucosyl), no gene assigned.
- 24 CDPglycerol + Diglucosyl-1,2 distearoylglycerol -> 24 CMP + 24 H+ + Stearoyllipoteichoic acid (n=24), linked, unsubstituted in the cytosol. stearoyl-lipoteichoic acid synthesis (n=24), linked, unsubstituted (EC 2.7.8.12), no gene assigned.
- 24 UDP-glucose + Stearoyllipoteichoic acid (n=24), linked, unsubstituted <-> 24 UDP + Stearoyllipoteichoic acid (n=24), linked, glucose substituted in the cytosol. stearoyl-lipoteichoic acid synthesis (n=24), linked, glucose substituted (EC 2.4.1.52), encoded by 1078018_._5_._peg_._1634 or 1078018_._5_._peg_._1635 or 1078018_._5_._peg_._2463 or 1078018_._5_._peg_._2464 or 1078018_._5_._peg_._662 or 1078018_._5_._peg_._663.
- 24 ATP + 24 D-Alanine + Stearoyllipoteichoic acid (n=24), linked, unsubstituted -> 24 PPi + 24 AMP + 48 H+ + Stearoyllipoteichoic acid (n=24), linked, D-alanine substituted in the cytosol. stearoyl-lipoteichoic acid synthesis (n=24), unlinked, D-alanine substituted, encoded by 1078018_._5_._peg_._2196.
- 24 UDP-N-acetylglucosamine + Stearoyllipoteichoic acid (n=24), linked, unsubstituted -> 24 UDP + Stearoyllipoteichoic acid (n=24), linked, N-acetyl-D-glucosamine in the cytosol. stearoyl-lipoteichoic acid synthesis (n=24), linked, N-acetylglucosamine substituted (EC 2.7.8.-), no gene assigned.
- UDP-glucose + 1,2-Dianteisoheptadecanoyl-sn-glycerol -> UDP + Monoglucosyl-1,2 dianteisoheptadecanoylglycerol in the cytosol. anteisoheptadecanoyl-UDP-glucosyltransferase (monoglucosyl), no gene assigned.
- UDP-glucose + Monoglucosyl-1,2 dianteisoheptadecanoylglycerol -> UDP + Diglucosyl-1,2 dianteisoheptadecanoylglycerol in the cytosol. anteisoheptadecanoyl-UDP-glucosyltransferase (diglucosyl), no gene assigned.
- 24 CDPglycerol + Diglucosyl-1,2 dianteisoheptadecanoylglycerol -> 24 CMP + 24 H+ + Anteisoheptadecanoyllipoteichoic acid (n=24), linked, unsubstituted in the cytosol. anteisoheptadecanoyl-lipoteichoic acid synthesis (n=24), linked, unsubstituted (EC 2.7.8.12), no gene assigned.
- 24 UDP-glucose + Anteisoheptadecanoyllipoteichoic acid (n=24), linked, unsubstituted <-> 24 UDP + Anteisoheptadecanoyllipoteichoic acid (n=24), linked, glucose substituted in the cytosol. anteisoheptadecanoyl-lipoteichoic acid synthesis (n=24), linked, glucose substituted (EC 2.4.1.52), encoded by 1078018_._5_._peg_._1634 or 1078018_._5_._peg_._1635 or 1078018_._5_._peg_._2463 or 1078018_._5_._peg_._2464 or 1078018_._5_._peg_._662 or 1078018_._5_._peg_._663.
- 24 ATP + 24 D-Alanine + Anteisoheptadecanoyllipoteichoic acid (n=24), linked, unsubstituted -> 24 PPi + 24 AMP + 48 H+ + Anteisoheptadecanoyllipoteichoic acid (n=24), linked, D-alanine substituted in the cytosol. anteisoheptadecanoyl-lipoteichoic acid synthesis (n=24), unlinked, D-alanine substituted, encoded by 1078018_._5_._peg_._2196.
- 24 UDP-N-acetylglucosamine + Anteisoheptadecanoyllipoteichoic acid (n=24), linked, unsubstituted -> 24 UDP + Anteisoheptadecanoyllipoteichoic acid (n=24), linked, N-acetyl-D-glucosamine in the cytosol. anteisoheptadecanoyl-lipoteichoic acid synthesis (n=24), linked, N-acetylglucosamine substituted (EC 2.7.8.-), no gene assigned.
- H2O + Adenosine 3-5-bisphosphate -> Phosphate + AMP in the cytosol. Adenosine 3',5'-bisphosphate 3'-phosphohydrolase (EC 3.1.3.7), no gene assigned.
- O2 + 2-Octaprenyl-6-methoxyphenol -> H2O + 2-Octaprenyl-6-methoxy-1,4-benzoquinone in the cytosol. 2-octaprenyl-6-methoxyphenol hydroxylase, no gene assigned.
- UDP-glucose + 1,2-Diisoheptadecanoyl-sn-glycerol -> UDP + Monoglucosyl-1,2 diisoheptadecanoylglycerol in the cytosol. isoheptadecanoyl-UDP-glucosyltransferase (monoglucosyl), no gene assigned.
- UDP-glucose + Monoglucosyl-1,2 diisoheptadecanoylglycerol -> UDP + Diglucosyl-1,2 diisoheptadecanoylglycerol in the cytosol. isoheptadecanoyl-UDP-glucosyltransferase (diglucosyl), no gene assigned.
- 24 CDPglycerol + Diglucosyl-1,2 diisoheptadecanoylglycerol -> 24 CMP + 24 H+ + Isoheptadecanoyllipoteichoic acid (n=24), linked, unsubstituted in the cytosol. isoheptadecanoyl-lipoteichoic acid synthesis (n=24), linked, unsubstituted (EC 2.7.8.12), no gene assigned.
- 24 UDP-glucose + Isoheptadecanoyllipoteichoic acid (n=24), linked, unsubstituted <-> 24 UDP + Isoheptadecanoyllipoteichoic acid (n=24), linked, glucose substituted in the cytosol. isoheptadecanoyl-lipoteichoic acid synthesis (n=24), linked, glucose substituted (EC 2.4.1.52), encoded by 1078018_._5_._peg_._1634 or 1078018_._5_._peg_._1635 or 1078018_._5_._peg_._2463 or 1078018_._5_._peg_._2464 or 1078018_._5_._peg_._662 or 1078018_._5_._peg_._663.
- 24 ATP + 24 D-Alanine + Isoheptadecanoyllipoteichoic acid (n=24), linked, unsubstituted -> 24 PPi + 24 AMP + 48 H+ + Isoheptadecanoyllipoteichoic acid (n=24), linked, D-alanine substituted in the cytosol. isoheptadecanoyl-lipoteichoic acid synthesis (n=24), unlinked, D-alanine substituted, encoded by 1078018_._5_._peg_._2196.
- 24 UDP-N-acetylglucosamine + Isoheptadecanoyllipoteichoic acid (n=24), linked, unsubstituted -> 24 UDP + Isoheptadecanoyllipoteichoic acid (n=24), linked, N-acetyl-D-glucosamine in the cytosol. isoheptadecanoyl-lipoteichoic acid synthesis (n=24), linked, N-acetylglucosamine substituted (EC 2.7.8.-), no gene assigned.
- H2O + 30 UDP-glucose + 30 UDP-N-acetyl-D-galactosamine -> 30 UDP + 30 H+ + 30 UMP + tcam in the cytosol. TECA4S, no gene assigned.
- O2 + 2 2-Octaprenylphenol -> 2 2-Octaprenyl-6-hydroxyphenol in the cytosol. 2-octaprenylphenol hydroxylase, no gene assigned.
- S-Adenosyl-L-methionine + Tetrahydropteroyltri-L-glutamate -> S-Adenosyl-homocysteine + H+ + 5-Methyltetrahydropteroyltri-L-glutamate in the cytosol. Methyltransferase (EC 2.1.1.-), encoded by 1078018_._5_._peg_._1140.
- S-Adenosyl-homocysteine + H+ + Menaquinone 7 -> S-Adenosyl-L-methionine + 2dmmq7 in the cytosol. S-adenosylmethione:2-demthylmenaquinone methyltransferase (menaquinone 7), no gene assigned.
- NADH + CO2 + PPi + H+ + 2dmmq7 -> NAD + 1-4-Dihydroxy-2-naphthoate + all-trans-Heptaprenyl diphosphate in the cytosol. 1,4-dihydroxy-2-naphthoate octaprenyltransferase, no gene assigned.
- ATP + H2CO3 + Holo-[carboxylase] <-> ADP + Phosphate + H+ + Carboxybiotin-carboxyl-carrier protein in the cytosol. biotin-carboxyl-carrier-protein:carbon-dioxide ligase (ADP-forming) (EC 6.3.4.14), encoded by 1078018_._5_._peg_._1854 and 1078018_._5_._peg_._1856.
- Acetyl-CoA + Carboxybiotin-carboxyl-carrier protein -> Malonyl-CoA + Holo-[carboxylase] in the cytosol. Acetyl-CoA:carbon-dioxide ligase (ADP-forming) (EC 6.4.1.2), encoded by 1078018_._5_._peg_._1852 and 1078018_._5_._peg_._1853.
- ADPglucose + glycogen(n-1) <-> ADP + Glycogen in the cytosol. glycogen synthase (ADPGlc) (EC 2.4.1.21), encoded by 1078018_._5_._peg_._252.
- Phosphate + Glycogen <-> Glucose-1-phosphate + glycogen(n-1) in the cytosol. 1,4-alpha-glucan-branching enzyme, encoded by 1078018_._5_._peg_._251.